Biosynthesis of secondary metabolites - Microbacterium sp. PAMC 28756 (part 2 of 2)
KEGG pathway mip01110
Organism: Microbacterium sp. PAMC 28756 (Prokaryotes > Bacteria > Actinomycetota > Microbacterium)
Derived from the reference map by orthology, which does not show that the pathway is active here.

Further reactions
Oxaloacetate <=> Phosphoenolpyruvate. ITP + Oxaloacetate <=> IDP + Phosphoenolpyruvate + CO2 (R00726, EC 4.1.1.32). Catalysed by phosphoenolpyruvate carboxykinase (GTP): AXH82_11580.
Dopamine <=> 3,4-Dihydroxyphenylacetaldehyde. Dopamine + H2O + Oxygen <=> 3,4-Dihydroxyphenylacetaldehyde + Ammonia + Hydrogen peroxide (R04300, EC 1.4.3.21). Catalysed by primary-amine oxidase: AXH82_11470.
L-Tyrosine <=> 3-(4-Hydroxyphenyl)pyruvate. L-Tyrosine + 2-Oxoglutarate <=> 3-(4-Hydroxyphenyl)pyruvate + L-Glutamate (R00734, EC 2.6.1.1, 2.6.1.9). Catalysed by aspartate aminotransferase: AXH82_02745; histidinol-phosphate aminotransferase: AXH82_00480, AXH82_01130, AXH82_05890.
Isopentenyl diphosphate + Geranyl diphosphate <=> 2-cis,6-trans-Farnesyl diphosphate. Geranyl diphosphate + Isopentenyl diphosphate <=> 2-cis,6-trans-Farnesyl diphosphate + Diphosphate (R08528, EC 2.5.1.68). Catalysed by short-chain Z-isoprenyl diphosphate synthase: AXH82_11830.
Dimethylallyl diphosphate <=> tRNA containing 6-isopentenyladenosine. Dimethylallyl diphosphate + tRNA adenine <=> Diphosphate + tRNA containing 6-isopentenyladenosine (R01122, EC 2.5.1.75). Catalysed by tRNA dimethylallyltransferase: AXH82_13610.
Dimethylallyl diphosphate <=> 1-Hydroxy-2-methyl-2-butenyl 4-diphosphate. Dimethylallyl diphosphate + 2 Oxidized ferredoxin + H2O <=> 1-Hydroxy-2-methyl-2-butenyl 4-diphosphate + 2 Reduced ferredoxin + 2 H+ (R08210, EC 1.17.7.4). Catalysed by 4-hydroxy-3-methylbut-2-en-1-yl diphosphate reductase: AXH82_11875.
Menaquinone <=> Menaquinol. Menaquinone + H+ + NADH <=> Menaquinol + NAD+ (R02964, EC 1.6.5.2). Catalysed by NAD(P)H dehydrogenase (quinone): AXH82_10435.
Phylloquinol <=> Phylloquinone. Phylloquinone + NADH + H+ <=> Phylloquinol + NAD+ (R03816, EC 1.6.5.2). Catalysed by NAD(P)H dehydrogenase (quinone): AXH82_10435.
Diacetyl <=> (S)-Acetoin. Diacetyl + NADH + H+ <=> (S)-Acetoin + NAD+ (R09078, EC 1.1.1.304). Catalysed by meso-butanediol dehydrogenase / (S,S)-butanediol dehydrogenase / diacetyl reductase: AXH82_11395.
L-Valine <=> 3-Methyl-2-oxobutanoic acid. L-Valine + Pyruvate <=> 3-Methyl-2-oxobutanoic acid + L-Alanine (R01215, EC 2.6.1.66). Catalysed by alanine-synthesizing transaminase: AXH82_03550, AXH82_12685.
2-Oxoglutarate <=> Succinyl-CoA. 2-Oxoglutarate + CoA + NAD+ <=> Succinyl-CoA + CO2 + NADH + H+ (R08549, EC 1.2.1.105). Catalysed by dihydrolipoyl dehydrogenase: AXH82_15455; multifunctional 2-oxoglutarate metabolism enzyme: kgd (AXH82_12760).
L-Glutamate <=> 2-Oxoglutarate. 2 L-Glutamate + NADP+ <=> L-Glutamine + 2-Oxoglutarate + NADPH + H+ (R00114, EC 1.4.1.13). Catalysed by glutamate synthase (NADPH) large chain: AXH82_14880; glutamate synthase (NADPH) small chain: gltD (AXH82_14875).
L-Glutamate <=> L-Glutamyl 5-phosphate. ATP + L-Glutamate <=> ADP + L-Glutamyl 5-phosphate (R00239, EC 2.7.2.11). Catalysed by glutamate 5-kinase: AXH82_16200.
L-Glutamate <=> N-Acetyl-L-glutamate. Acetyl-CoA + L-Glutamate <=> CoA + N-Acetyl-L-glutamate (R00259, EC 2.3.1.1). Catalysed by amino-acid N-acetyltransferase: AXH82_03955; glutamate N-acetyltransferase / amino-acid N-acetyltransferase: AXH82_00360.
N-Acetyl-L-glutamate <=> N-Acetyl-L-glutamate 5-phosphate. ATP + N-Acetyl-L-glutamate <=> ADP + N-Acetyl-L-glutamate 5-phosphate (R02649, EC 2.7.2.8). Catalysed by acetylglutamate kinase: AXH82_00355.
Uroporphyrinogen I <=> Coproporphyrinogen I. Uroporphyrinogen I <=> Coproporphyrinogen I + 4 CO2 (R04972, EC 4.1.1.37). Catalysed by uroporphyrinogen decarboxylase: AXH82_04755.
Coproporphyrinogen III <=> Coproporphyrin III. Coproporphyrinogen III + 3 Oxygen <=> Coproporphyrin III + 3 Hydrogen peroxide (R04178, EC 1.3.3.15). Catalysed by protoporphyrinogen/coproporphyrinogen III oxidase: AXH82_04740.
Heme <=> Heme O. Heme + H2O + trans,trans-Farnesyl diphosphate <=> Heme O + Diphosphate (R07411, EC 2.5.1.141). Catalysed by heme o synthase: AXH82_15820.
Heme O <=> Heme A. Heme O + H2O + 2 Acceptor <=> Heme A + 2 Reduced acceptor (R07412, EC 1.17.99.9). Catalysed by heme a synthase: AXH82_15810.
Heme <=> Biliverdin. Heme + 6 Reduced ferredoxin + 3 Oxygen + 6 H+ <=> Biliverdin + Fe2+ + CO + 6 Oxidized ferredoxin + 3 H2O (R11579, EC 1.14.15.20). Catalysed by heme oxygenase (biliverdin-producing, ferredoxin): AXH82_05760.
3-Phospho-D-glycerate <=> 3-Phospho-D-glyceroyl phosphate. ATP + 3-Phospho-D-glycerate <=> ADP + 3-Phospho-D-glyceroyl phosphate (R01512, EC 2.7.2.3). Catalysed by phosphoglycerate kinase: pgk (AXH82_16490).
3-Phospho-D-glycerate <=> 3-Phosphonooxypyruvate. 3-Phospho-D-glycerate + NAD+ <=> 3-Phosphonooxypyruvate + NADH + H+ (R01513, EC 1.1.1.95). Catalysed by D-3-phosphoglycerate dehydrogenase / 2-oxoglutarate reductase: AXH82_04450, AXH82_07855, AXH82_08920, AXH82_13875.
L-Serine <=> Pyruvate. L-Serine <=> Pyruvate + Ammonia (R00220, EC 4.3.1.17, 4.3.1.19). Catalysed by L-serine dehydratase: AXH82_09655; threonine dehydratase: AXH82_11805.
L-Serine <=> O-Phospho-L-serine. O-Phospho-L-serine + H2O <=> L-Serine + Orthophosphate (R00582, EC 3.1.3.3). Catalysed by phosphoserine phosphatase: AXH82_15695.
O-Phospho-L-serine <=> 3-Phosphonooxypyruvate. O-Phospho-L-serine + 2-Oxoglutarate <=> 3-Phosphonooxypyruvate + L-Glutamate (R04173, EC 2.6.1.52). Catalysed by phosphoserine aminotransferase: AXH82_01470.
L-Serine <=> L-Cysteine. L-Serine + Hydrogen sulfide <=> L-Cysteine + H2O (R00891, EC 4.2.1.22). Catalysed by cystathionine beta-synthase: AXH82_02515.
L-Serine <=> L-Cystathionine. L-Serine + L-Homocysteine <=> L-Cystathionine + H2O (R01290, EC 4.2.1.22). Catalysed by cystathionine beta-synthase: AXH82_02515.
L-Cystathionine <=> L-Homocysteine. L-Cystathionine + H2O <=> L-Homocysteine + Ammonia + Pyruvate (R01286, EC 4.4.1.13). Catalysed by cysteine-S-conjugate beta-lyase: AXH82_15780.
2-(2'-Methylthio)ethylmalic acid <=> 3-(2'-Methylthio)ethylmalic acid (R08620, EC 4.2.1.170). Catalysed by 3-isopropylmalate/(R)-2-methylmalate dehydratase large subunit: AXH82_14010.
2-Oxo-5-methylthiopentanoic acid <=> Homomethionine. 2-Oxo-5-methylthiopentanoic acid + L-Amino acid <=> Homomethionine + 2-Oxo acid (R08622, EC 2.6.1.-). Catalysed by branched-chain amino acid aminotransferase: AXH82_13895.
L-Homocysteine <=> L-Methionine. 5-Methyltetrahydropteroyltri-L-glutamate + L-Homocysteine <=> Tetrahydropteroyltri-L-glutamate + L-Methionine (R04405, EC 2.1.1.14). Catalysed by 5-methyltetrahydropteroyltriglutamate--homocysteine methyltransferase: AXH82_00495.
D-Glycerate <=> 2-Phospho-D-glycerate. D-Glycerate + ATP <=> 2-Phospho-D-glycerate + ADP (R08572, EC 2.7.1.165). Catalysed by glycerate 2-kinase: AXH82_04055.
2-Phospho-D-glycerate <=> Phosphoenolpyruvate. 2-Phospho-D-glycerate <=> Phosphoenolpyruvate + H2O (R00658, EC 4.2.1.11). Catalysed by enolase 1/2/3: eno (AXH82_11735).
2-Phospho-D-glycerate <=> 3-Phospho-D-glycerate (R01518, EC 5.4.2.11). Catalysed by 2,3-bisphosphoglycerate-dependent phosphoglycerate mutase: AXH82_01650.
Ammonia <=> L-Glutamine. L-Glutamine + H2O <=> L-Glutamate + Ammonia (R00256, EC 3.5.1.2, 6.3.5.5). Catalysed by glutaminase: AXH82_12145; carbamoyl-phosphate synthase large subunit: AXH82_10790, carB; carbamoyl-phosphate synthase small subunit: AXH82_14980; phosphoribosylformylglycinamidine synthase subunit PurQ / glutaminase: AXH82_08570.
Acarbose <=> Acarbose 7IV-phosphate. ATP + Acarbose <=> ADP + Acarbose 7IV-phosphate (R11184, EC 2.7.1.187). Catalysed by acarbose 7IV-phosphotransferase: AXH82_00785.
L-Proline <=> (S)-1-Pyrroline-5-carboxylate. L-Proline + NAD+ <=> (S)-1-Pyrroline-5-carboxylate + NADH + H+ (R01248, EC 1.5.1.2). Catalysed by pyrroline-5-carboxylate reductase: AXH82_10005.
L-Proline <=> (S)-1-Pyrroline-5-carboxylate. L-Proline + NADP+ <=> (S)-1-Pyrroline-5-carboxylate + NADPH + H+ (R01251, EC 1.5.1.2). Catalysed by pyrroline-5-carboxylate reductase: AXH82_10005.
L-Proline <=> (S)-1-Pyrroline-5-carboxylate. L-Proline + Quinone <=> (S)-1-Pyrroline-5-carboxylate + Hydroquinone (R01253, EC 1.5.5.2). Catalysed by RHH-type transcriptional regulator, proline utilization regulon repressor / proline dehydrogenase / delta 1-pyrroline-5-carboxylate dehydrogenase: AXH82_04230, AXH82_04975.
ATP + Glycerol <=> ADP + sn-Glycerol 3-phosphate (R00847, EC 2.7.1.30). Catalysed by glycerol kinase: glpK (AXH82_14155).
Links sn-Glycerol 3-phosphate and Glycerol. sn-Glycerol 3-phosphate + H2O <=> Glycerol + Orthophosphate (R00841, EC 3.1.3.21). Catalysed by glycerol-1-phosphatase: AXH82_00275.
Links D-Glyceraldehyde and D-Glycerate. D-Glyceraldehyde + NAD+ + H2O <=> D-Glycerate + NADH + H+ (R01752, EC 1.2.1.3). Catalysed by aldehyde dehydrogenase (NAD+): AXH82_16425.
Phosphatidate <=> CDP-diacylglycerol. CTP + Phosphatidate <=> Diphosphate + CDP-diacylglycerol (R01799, EC 2.7.7.41). Catalysed by phosphatidate cytidylyltransferase: AXH82_14285.
Phosphatidate <=> 1-Acyl-sn-glycerol 3-phosphate. Phosphatidate + CoA <=> 1-Acyl-sn-glycerol 3-phosphate + Acyl-CoA (R02241, EC 2.3.1.51). Catalysed by 1-acyl-sn-glycerol-3-phosphate acyltransferase: AXH82_13240, AXH82_16875.
Phosphatidylcholine <=> 1,2-Diacyl-sn-glycerol. Phosphatidylcholine + H2O <=> 1,2-Diacyl-sn-glycerol + Choline phosphate (R01312, EC 3.1.4.3). Catalysed by phospholipase C: AXH82_06425.
1,2-Diacyl-sn-glycerol <=> Phosphatidate. ATP + 1,2-Diacyl-sn-glycerol <=> ADP + Phosphatidate (R02240, EC 2.7.1.107). Catalysed by diacylglycerol kinase (ATP): AXH82_09485, AXH82_15340, AXH82_15535.
Phosphatidylethanolamine <=> 1,2-Diacyl-sn-glycerol. Phosphatidylethanolamine + H2O <=> 1,2-Diacyl-sn-glycerol + Ethanolamine phosphate (R02052, EC 3.1.4.3). Catalysed by phospholipase C: AXH82_06425.
ADP <=> ATP. ATP + NDP <=> ADP + Nucleoside triphosphate (R00331, EC 2.7.4.6). Catalysed by nucleoside-diphosphate kinase: AXH82_16235.
L-Ornithine <=> L-Glutamate 5-semialdehyde. L-Ornithine + 2-Oxoglutarate <=> L-Glutamate 5-semialdehyde + L-Glutamate (R00667, EC 2.6.1.13). Catalysed by ornithine--oxo-acid transaminase: rocD (AXH82_04205).
L-Glutamate 5-semialdehyde <=> L-Glutamyl 5-phosphate. L-Glutamate 5-semialdehyde + Orthophosphate + NADP+ <=> L-Glutamyl 5-phosphate + NADPH + H+ (R03313, EC 1.2.1.41). Catalysed by glutamate-5-semialdehyde dehydrogenase: AXH82_16195.
N-Acetyl-L-glutamate 5-semialdehyde <=> N-Acetyl-L-glutamate 5-phosphate. N-Acetyl-L-glutamate 5-semialdehyde + Orthophosphate + NADP+ <=> N-Acetyl-L-glutamate 5-phosphate + NADPH + H+ (R03443, EC 1.2.1.38). Catalysed by N-acetyl-gamma-glutamyl-phosphate reductase: AXH82_00365.
N-Methylputrescine <=> 1-Methylpyrrolinium. N-Methylputrescine + Oxygen + H+ <=> 1-Methylpyrrolinium + Hydrogen peroxide + Ammonia (R04027, EC 1.4.3.21). Catalysed by primary-amine oxidase: AXH82_11470.
sn-Glycerol 3-phosphate <=> Glycerone phosphate. sn-Glycerol 3-phosphate + NAD+ <=> Glycerone phosphate + NADH + H+ (R00842, EC 1.1.1.94). Catalysed by glycerol-3-phosphate dehydrogenase (NAD(P)+): AXH82_14030.
sn-Glycerol 3-phosphate <=> Glycerone phosphate. sn-Glycerol 3-phosphate + NADP+ <=> Glycerone phosphate + NADPH + H+ (R00844, EC 1.1.1.94). Catalysed by glycerol-3-phosphate dehydrogenase (NAD(P)+): AXH82_14030.
sn-Glycerol 3-phosphate <=> Glycerone phosphate. sn-Glycerol 3-phosphate + FAD <=> Glycerone phosphate + FADH2 (R00848, EC 1.1.5.3). Catalysed by glycerol-3-phosphate dehydrogenase: AXH82_14165, AXH82_15355.
D-Ribulose 5-phosphate <=> D-Xylulose 5-phosphate (R01529, EC 5.1.3.1). Catalysed by ribulose-phosphate 3-epimerase: AXH82_05735, AXH82_14935.
2-Polyprenyl-6-methoxy-1,4-benzoquinone <=> 2-Polyprenyl-3-methyl-6-methoxy-1,4-benzoquinone. 2-Polyprenyl-6-methoxy-1,4-benzoquinone + S-Adenosyl-L-methionine <=> 2-Polyprenyl-3-methyl-6-methoxy-1,4-benzoquinone + S-Adenosyl-L-homocysteine (R08774). Catalysed by demethylmenaquinone methyltransferase / 2-methoxy-6-polyprenyl-1,4-benzoquinol methylase: AXH82_03095.
D-Fructose 6-phosphate <=> D-Fructose 1,6-bisphosphate. ATP + D-Fructose 6-phosphate <=> ADP + D-Fructose 1,6-bisphosphate (R00756, EC 2.7.1.11). Catalysed by ATP-dependent phosphofructokinase / diphosphate-dependent phosphofructokinase: AXH82_13380.
D-Fructose 1,6-bisphosphate <=> Glycerone phosphate + D-Glyceraldehyde 3-phosphate (R01068, EC 4.1.2.13). Catalysed by fructose-bisphosphate aldolase, class II: AXH82_07510, AXH82_11890.
D-Glyceraldehyde 3-phosphate <=> Glycerone phosphate (R01015, EC 5.3.1.1). Catalysed by triosephosphate isomerase (TIM): AXH82_16485.
D-Glyceraldehyde 3-phosphate <=> 3-Phospho-D-glyceroyl phosphate. D-Glyceraldehyde 3-phosphate + Orthophosphate + NAD+ <=> 3-Phospho-D-glyceroyl phosphate + NADH + H+ (R01061, EC 1.2.1.12). Catalysed by glyceraldehyde 3-phosphate dehydrogenase (phosphorylating): AXH82_11565, AXH82_16495.
D-Glyceraldehyde 3-phosphate + D-Fructose 6-phosphate <=> D-Erythrose 4-phosphate + D-Xylulose 5-phosphate. D-Fructose 6-phosphate + D-Glyceraldehyde 3-phosphate <=> D-Erythrose 4-phosphate + D-Xylulose 5-phosphate (R01067, EC 2.2.1.1). Catalysed by transketolase: AXH82_15825.
D-Glyceraldehyde 3-phosphate + Sedoheptulose 7-phosphate <=> D-Xylulose 5-phosphate + D-Ribose 5-phosphate. Sedoheptulose 7-phosphate + D-Glyceraldehyde 3-phosphate <=> D-Ribose 5-phosphate + D-Xylulose 5-phosphate (R01641, EC 2.2.1.1). Catalysed by transketolase: AXH82_15825.
D-Ribose 5-phosphate <=> 5-Phospho-alpha-D-ribose 1-diphosphate. ATP + D-Ribose 5-phosphate <=> AMP + 5-Phospho-alpha-D-ribose 1-diphosphate (R01049, EC 2.7.6.1). Catalysed by ribose-phosphate pyrophosphokinase: AXH82_00945.
D-Ribose 5-phosphate <=> D-Ribulose 5-phosphate (R01056, EC 5.3.1.6). Catalysed by ribose 5-phosphate isomerase B: AXH82_14495.
D-Glyceraldehyde 3-phosphate + Sedoheptulose 7-phosphate <=> D-Erythrose 4-phosphate + D-Fructose 6-phosphate. Sedoheptulose 7-phosphate + D-Glyceraldehyde 3-phosphate <=> D-Erythrose 4-phosphate + D-Fructose 6-phosphate (R08575, EC 2.2.1.2). Catalysed by transaldolase: AXH82_04530, AXH82_15830.
D-Fructose 6-phosphate <=> D-Fructose 1,6-bisphosphate. D-Fructose 1,6-bisphosphate + H2O <=> D-Fructose 6-phosphate + Orthophosphate (R00762, EC 3.1.3.11). Catalysed by fructose-1,6-bisphosphatase II: glpX (AXH82_11895).
D-Fructose 6-phosphate <=> D-Fructose 1,6-bisphosphate. Diphosphate + D-Fructose 6-phosphate <=> Orthophosphate + D-Fructose 1,6-bisphosphate (R00764, EC 2.7.1.90). Catalysed by ATP-dependent phosphofructokinase / diphosphate-dependent phosphofructokinase: AXH82_13380.
2-Oxoadipate <=> Glutaryl-CoA. 2-Oxoadipate + CoA + NAD+ <=> Glutaryl-CoA + CO2 + NADH + H+ (R01933, EC 1.2.1.-). Catalysed by dihydrolipoyl dehydrogenase: AXH82_15455.
Glutaryl-CoA <=> Crotonoyl-CoA. Glutaryl-CoA + Electron-transferring flavoprotein <=> Crotonoyl-CoA + Reduced electron-transferring flavoprotein + CO2 (R02488, EC 1.3.8.6). Catalysed by glutaryl-CoA dehydrogenase: AXH82_10945.
Deacetylcephalosporin C <=> Cephalosporin C. Cephalosporin C + H2O <=> Deacetylcephalosporin C + Acetate (R03062, EC 3.1.1.41). Catalysed by cephalosporin-C deacetylase: AXH82_04435.
Indole <=> L-Tryptophan. L-Serine + Indole <=> L-Tryptophan + H2O (R00674, EC 4.2.1.20). Catalysed by tryptophan synthase alpha chain: AXH82_14890; tryptophan synthase beta chain: AXH82_14895.
L-Arginine <=> Urea + L-Ornithine. L-Arginine + H2O <=> L-Ornithine + Urea (R00551, EC 3.5.3.1). Catalysed by arginase: AXH82_09830, AXH82_12885, AXH82_14805.
Propanoyl-CoA <=> (S)-Methylmalonyl-CoA. ATP + Propanoyl-CoA + HCO3- <=> ADP + Orthophosphate + (S)-Methylmalonyl-CoA (R01859, EC 6.4.1.3). Catalysed by acetyl-CoA/propionyl-CoA/long-chain acyl-CoA carboxylase, biotin carboxylase, biotin carboxyl carrier protein: AXH82_00720, AXH82_08645; propionyl-CoA/long-chain acyl-CoA carboxylase carboxyl transferase subunit: AXH82_00685.
Prephenate <=> 3-(4-Hydroxyphenyl)pyruvate. Prephenate + NAD+ <=> 3-(4-Hydroxyphenyl)pyruvate + CO2 + NADH + H+ (R01728, EC 1.3.1.12). Catalysed by prephenate dehydrogenase: AXH82_00215.
Isocitrate <=> Oxalosuccinate. Isocitrate + NADP+ <=> Oxalosuccinate + NADPH + H+ (R01899, EC 1.1.1.42). Catalysed by isocitrate dehydrogenase: AXH82_11045.
Oxalosuccinate <=> 2-Oxoglutarate. Oxalosuccinate <=> 2-Oxoglutarate + CO2 (R00268, EC 1.1.1.42). Catalysed by isocitrate dehydrogenase: AXH82_11045.
(S)-Malate <=> Oxaloacetate. (S)-Malate + Quinone <=> Oxaloacetate + Hydroquinone (R00361, EC 1.1.5.4). Catalysed by malate dehydrogenase (quinone): AXH82_02370.
(S)-Malate <=> Fumarate. (S)-Malate <=> Fumarate + H2O (R01082, EC 4.2.1.2). Catalysed by fumarate hydratase, class II: aspA (AXH82_11850).
D-Glucose 1-phosphate <=> alpha-D-Glucose 6-phosphate (R00959, EC 5.4.2.2). Catalysed by phosphoglucomutase: AXH82_04035.
alpha-D-Glucose 6-phosphate <=> beta-D-Glucose 6-phosphate (R02739, EC 5.3.1.9). Catalysed by glucose-6-phosphate isomerase: AXH82_15835; glucose-6-phosphate isomerase, archaeal: AXH82_04440.
beta-D-Glucose 6-phosphate <=> D-Glucono-1,5-lactone 6-phosphate. beta-D-Glucose 6-phosphate + NADP+ <=> D-Glucono-1,5-lactone 6-phosphate + NADPH + H+ (R02736, EC 1.1.1.363, 1.1.1.49). Catalysed by glucose-6-phosphate 1-dehydrogenase: AXH82_15840.
D-Glucono-1,5-lactone 6-phosphate <=> 6-Phospho-D-gluconate. D-Glucono-1,5-lactone 6-phosphate + H2O <=> 6-Phospho-D-gluconate (R02035, EC 3.1.1.31). Catalysed by 6-phosphogluconolactonase: AXH82_15850.
6-Phospho-D-gluconate <=> D-Ribulose 5-phosphate. 6-Phospho-D-gluconate + NADP+ <=> D-Ribulose 5-phosphate + CO2 + NADPH + H+ (R01528, EC 1.1.1.44). Catalysed by 6-phosphogluconate dehydrogenase: AXH82_00900.
6-Phospho-D-gluconate <=> D-Ribulose 5-phosphate. 6-Phospho-D-gluconate + NAD+ <=> D-Ribulose 5-phosphate + CO2 + NADH + H+ (R10221, EC 1.1.1.343). Catalysed by 6-phosphogluconate dehydrogenase: AXH82_00900.
beta-D-Glucose 6-phosphate <=> D-Glucono-1,5-lactone 6-phosphate. beta-D-Glucose 6-phosphate + NAD+ <=> D-Glucono-1,5-lactone 6-phosphate + NADH + H+ (R10907, EC 1.1.1.363). Catalysed by glucose-6-phosphate 1-dehydrogenase: AXH82_15840.
alpha-D-Glucose 6-phosphate <=> beta-D-Fructose 6-phosphate (R02740, EC 5.3.1.9). Catalysed by glucose-6-phosphate isomerase: AXH82_15835; glucose-6-phosphate isomerase, archaeal: AXH82_04440.
alpha-D-Glucose 6-phosphate <=> D-Fructose 6-phosphate (R13199, EC 5.3.1.9). Catalysed by glucose-6-phosphate isomerase: AXH82_15835; glucose-6-phosphate isomerase, archaeal: AXH82_04440.
D-Glucose 1-phosphate <=> D-Glucose 6-phosphate (R08639, EC 5.4.2.2). Catalysed by phosphoglucomutase: AXH82_04035.
D-Glucose 6-phosphate <=> D-Glucose. ATP + D-Glucose <=> ADP + D-Glucose 6-phosphate (R00299, EC 2.7.1.2). Catalysed by glucokinase: AXH82_04925; glucokinase: AXH82_06080, AXH82_07500, AXH82_08160, AXH82_11075, AXH82_13835.
D-Gluconic acid <=> 6-Phospho-D-gluconate. ATP + D-Gluconic acid <=> ADP + 6-Phospho-D-gluconate (R01737, EC 2.7.1.12). Catalysed by gluconokinase: AXH82_00890, AXH82_07875.
D-Glucose 6-phosphate <=> D-Fructose 6-phosphate (R00771, EC 5.3.1.9). Catalysed by glucose-6-phosphate isomerase: AXH82_15835; glucose-6-phosphate isomerase, archaeal: AXH82_04440.
1D-myo-Inositol 3-phosphate <=> myo-Inositol. 1D-myo-Inositol 3-phosphate + H2O <=> myo-Inositol + Orthophosphate (R01187, EC 3.1.3.25). Catalysed by myo-inositol-1(or 4)-monophosphatase: AXH82_10350.
myo-Inositol <=> 2,4,6/3,5-Pentahydroxycyclohexanone. myo-Inositol + NAD+ <=> 2,4,6/3,5-Pentahydroxycyclohexanone + NADH + H+ (R01183, EC 1.1.1.18). Catalysed by myo-inositol 2-dehydrogenase / D-chiro-inositol 1-dehydrogenase: AXH82_07705.
alpha,alpha-Trehalose <=> D-Glucose. alpha,alpha-Trehalose + Orthophosphate <=> D-Glucose + beta-D-Glucose 1-phosphate (R02727, EC 2.4.1.64). Catalysed by alpha,alpha-trehalose phosphorylase: AXH82_02400, AXH82_11955.
L-Homoserine <=> O-Succinyl-L-homoserine. Succinyl-CoA + L-Homoserine <=> CoA + O-Succinyl-L-homoserine (R01777, EC 2.3.1.46). Catalysed by homoserine O-acetyltransferase/O-succinyltransferase: AXH82_12810.
O-Succinyl-L-homoserine <=> Succinate + L-Cystathionine. O-Succinyl-L-homoserine + L-Cysteine <=> L-Cystathionine + Succinate (R03260, EC 2.5.1.48). Catalysed by cystathionine gamma-synthase: AXH82_02510.
Succinate <=> Succinyl-CoA. ATP + Succinate + CoA <=> ADP + Orthophosphate + Succinyl-CoA (R00405, EC 6.2.1.5). Catalysed by succinyl-CoA synthetase alpha subunit: AXH82_10990; succinyl-CoA synthetase beta subunit: AXH82_10985.
Succinate <=> Fumarate. Quinone + Succinate <=> Hydroquinone + Fumarate (R02164, EC 1.3.5.1). Catalysed by succinate dehydrogenase flavoprotein subunit: AXH82_00845, AXH82_09645; succinate dehydrogenase iron-sulfur subunit: AXH82_00850; succinate dehydrogenase cytochrome b subunit: AXH82_00835; succinate dehydrogenase membrane anchor subunit: AXH82_00840.
L-Threonine <=> Glycine. L-Threonine <=> Glycine + Acetaldehyde (R00751, EC 4.1.2.48). Catalysed by threonine aldolase: AXH82_03210.
L-Threonine <=> 2-Oxobutanoate. L-Threonine <=> 2-Oxobutanoate + Ammonia (R00996, EC 4.3.1.19). Catalysed by threonine dehydratase: AXH82_11805.
beta-Citronellol <=> (R)-(+)-Citronellal. beta-Citronellol + NAD+ <=> (R)-(+)-Citronellal + NADH + H+ (R10125, EC 1.1.1.-). Catalysed by citronellol/citronellal dehydrogenase: AXH82_04630.
Penicillin <=> 6-Aminopenicillanate. Penicillin + H2O <=> Carboxylate + 6-Aminopenicillanate (R02170, EC 3.5.1.11). Catalysed by penicillin G amidase: AXH82_07080.
Penicillin <=> Penicilloic acid. Penicillin + H2O <=> Penicilloic acid (R06363, EC 3.5.2.6). Catalysed by beta-lactamase class A: AXH82_04815, AXH82_16350, AXH82_16355.
Fe-coproporphyrin III <=> Coproporphyrin III. Fe-coproporphyrin III + 2 H+ <=> Coproporphyrin III + Fe2+ (R11329, EC 4.99.1.9). Catalysed by protoporphyrin/coproporphyrin ferrochelatase: AXH82_14490.
Aminofructose 6-phosphate <=> Iminoerythrose 4-phosphate. Aminofructose 6-phosphate + D-Ribose 5-phosphate <=> Iminoerythrose 4-phosphate + Sedoheptulose 7-phosphate (R06590, EC 2.2.1.1). Catalysed by transketolase: AXH82_15825.
Cadaverine <=> 5-Aminopentanal. Cadaverine + H2O + Oxygen <=> 5-Aminopentanal + Ammonia + Hydrogen peroxide (R06740, EC 1.4.3.21). Catalysed by primary-amine oxidase: AXH82_11470.
AMP <=> ADP. ATP + AMP <=> 2 ADP (R00127, EC 2.7.4.3). Catalysed by adenylate kinase: AXH82_02885.
IMP <=> 1-(5'-Phosphoribosyl)-5-formamido-4-imidazolecarboxamide. IMP + H2O <=> 1-(5'-Phosphoribosyl)-5-formamido-4-imidazolecarboxamide (R01127, EC 3.5.4.10). Catalysed by phosphoribosylaminoimidazolecarboxamide formyltransferase / IMP cyclohydrolase: purH (AXH82_11010).
IMP <=> Xanthosine 5'-phosphate. IMP + NAD+ + H2O <=> Xanthosine 5'-phosphate + NADH + H+ (R01130, EC 1.1.1.205). Catalysed by IMP dehydrogenase: AXH82_10770, AXH82_10830.
Xanthosine 5'-phosphate <=> Xanthine. Xanthosine 5'-phosphate + Diphosphate <=> Xanthine + 5-Phospho-alpha-D-ribose 1-diphosphate (R02142, EC 2.4.2.8). Catalysed by hypoxanthine phosphoribosyltransferase: AXH82_09410.
Xanthosine 5'-phosphate <=> Xanthosine. Xanthosine 5'-phosphate + H2O <=> Xanthosine + Orthophosphate (R02719, EC 3.1.3.5). Catalysed by 5'-nucleotidase: AXH82_10840; 5'-nucleotidase: AXH82_04860.
Xanthosine <=> Xanthine. Xanthosine + Orthophosphate <=> Xanthine + alpha-D-Ribose 1-phosphate (R02297, EC 2.4.2.1). Catalysed by purine-nucleoside phosphorylase: AXH82_00730; purine-nucleoside phosphorylase: AXH82_08320.
(S)-Lactate <=> Pyruvate. (S)-Lactate + NAD+ <=> Pyruvate + NADH + H+ (R00703, EC 1.1.1.27). Catalysed by L-lactate dehydrogenase: AXH82_15595.
Ethanol <=> Acetaldehyde. Ethanol + NADP+ <=> Acetaldehyde + NADPH + H+ (R00746, EC 1.1.1.2). Catalysed by alcohol dehydrogenase (NADP+): AXH82_09035.
Ethanol <=> Acetaldehyde. Ethanol + NAD+ <=> Acetaldehyde + NADH + H+ (R00754, EC 1.1.1.1). Catalysed by S-(hydroxymethyl)glutathione dehydrogenase / alcohol dehydrogenase: AXH82_15875; alcohol dehydrogenase, propanol-preferring: AXH82_09790.
5-Phosphoribosylamine <=> 5-Phospho-alpha-D-ribose 1-diphosphate. 5-Phosphoribosylamine + Diphosphate + L-Glutamate <=> L-Glutamine + 5-Phospho-alpha-D-ribose 1-diphosphate + H2O (R01072, EC 2.4.2.14). Catalysed by amidophosphoribosyltransferase: AXH82_08750.
L-Leucine <=> 4-Methyl-2-oxopentanoate. L-Leucine + 2-Oxoglutarate <=> 4-Methyl-2-oxopentanoate + L-Glutamate (R01090, EC 2.6.1.42). Catalysed by branched-chain amino acid aminotransferase: AXH82_13895.
Butanoyl-CoA <=> Crotonoyl-CoA. Butanoyl-CoA + FAD <=> FADH2 + Crotonoyl-CoA (R01175, EC 1.3.3.6, 1.3.8.7). Catalysed by acyl-CoA oxidase: AXH82_09030; acyl-CoA dehydrogenase: AXH82_08910.
alpha-D-Glucose <=> beta-D-Glucose (R01602, EC 5.1.3.3). Catalysed by aldose 1-epimerase: AXH82_08885.
beta-D-Glucose <=> beta-D-Glucose 6-phosphate. ATP + beta-D-Glucose <=> ADP + beta-D-Glucose 6-phosphate (R01600, EC 2.7.1.2). Catalysed by glucokinase: AXH82_04925; glucokinase: AXH82_06080, AXH82_07500, AXH82_08160, AXH82_11075, AXH82_13835.
beta-D-Glucose <=> beta-D-Glucose 6-phosphate. Polyphosphate + beta-D-Glucose <=> Polyphosphate + beta-D-Glucose 6-phosphate (R02187, EC 2.7.1.63). Catalysed by polyphosphate glucokinase: AXH82_15555.
Apo-[acyl-carrier protein] <=> Acyl-carrier protein. CoA + Apo-[acyl-carrier protein] <=> Adenosine 3',5'-bisphosphate + Acyl-carrier protein (R01625, EC 2.7.8.7). Catalysed by holo-[acyl-carrier protein] synthase: AXH82_10495.
alpha-D-Glucose <=> alpha-D-Glucose 6-phosphate. ATP + alpha-D-Glucose <=> ADP + alpha-D-Glucose 6-phosphate (R01786, EC 2.7.1.2). Catalysed by glucokinase: AXH82_04925; glucokinase: AXH82_06080, AXH82_07500, AXH82_08160, AXH82_11075, AXH82_13835.
alpha-D-Glucose <=> alpha-D-Glucose 6-phosphate. Polyphosphate + alpha-D-Glucose <=> Polyphosphate + alpha-D-Glucose 6-phosphate (R02189, EC 2.7.1.63). Catalysed by polyphosphate glucokinase: AXH82_15555.
N-Acetylornithine <=> N-Acetyl-L-glutamate 5-semialdehyde. N-Acetylornithine + 2-Oxoglutarate <=> N-Acetyl-L-glutamate 5-semialdehyde + L-Glutamate (R02283, EC 2.6.1.11). Catalysed by acetylornithine/N-succinyldiaminopimelate aminotransferase: AXH82_00350.
Prunasin <=> Mandelonitrile. Prunasin + H2O <=> Mandelonitrile + D-Glucose (R02558, EC 3.2.1.21). Catalysed by beta-glucosidase: AXH82_08515; beta-glucosidase: AXH82_01075, AXH82_08600, AXH82_16070.
Prunasin <=> Amygdalin. Prunasin + D-Glucose <=> Amygdalin + H2O (R02985, EC 3.2.1.21). Catalysed by beta-glucosidase: AXH82_08515; beta-glucosidase: AXH82_01075, AXH82_08600, AXH82_16070.
(S)-3-Hydroxybutanoyl-CoA <=> Crotonoyl-CoA. (S)-3-Hydroxybutanoyl-CoA <=> Crotonoyl-CoA + H2O (R03026, EC 4.2.1.150, 4.2.1.17). Catalysed by enoyl-CoA hydratase: AXH82_04285; short-chain-enoyl-CoA hydratase: AXH82_11315.
(S)-2-Methylbutanoyl-CoA <=> 2-Methylbut-2-enoyl-CoA. (S)-2-Methylbutanoyl-CoA + Acceptor <=> 2-Methylbut-2-enoyl-CoA + Reduced acceptor (R03172, EC 1.3.8.5, 1.3.8.7). Catalysed by acyl-CoA dehydrogenase: AXH82_08910; short-chain 2-methylacyl-CoA dehydrogenase: AXH82_14605.
Links (S)-2-Methylbutanoyl-CoA and CoA. (S)-2-Methylbutanoyl-CoA + Enzyme N6-(dihydrolipoyl)lysine <=> CoA + [Dihydrolipoyllysine-residue (2-methylpropanoyl)transferase] S-(2-methylbutanoyl)dihydrolipoyllysine (R03174, EC 2.3.1.168). Catalysed by 2-oxoisovalerate dehydrogenase E2 component (dihydrolipoyl transacylase): AXH82_05875, AXH82_11330, AXH82_14585.
(S,S)-Butane-2,3-diol <=> (S)-Acetoin. (S,S)-Butane-2,3-diol + NAD+ <=> (S)-Acetoin + NADH + H+ (R03707, EC 1.1.1.76). Catalysed by meso-butanediol dehydrogenase / (S,S)-butanediol dehydrogenase / diacetyl reductase: AXH82_11395.
5-Phosphoribosylamine <=> 5'-Phosphoribosylglycinamide. ATP + 5-Phosphoribosylamine + Glycine <=> ADP + Orthophosphate + 5'-Phosphoribosylglycinamide (R04144, EC 6.3.4.13). Catalysed by phosphoribosylamine---glycine ligase: AXH82_08680.
5'-Phosphoribosylglycinamide <=> 5'-Phosphoribosyl-N-formylglycinamide. 10-Formyltetrahydrofolate + 5'-Phosphoribosylglycinamide <=> Tetrahydrofolate + 5'-Phosphoribosyl-N-formylglycinamide (R04325, EC 2.1.2.2). Catalysed by phosphoribosylglycinamide formyltransferase 1: AXH82_11005.
5'-Phosphoribosyl-N-formylglycinamide <=> 2-(Formamido)-N1-(5'-phosphoribosyl)acetamidine. ATP + 5'-Phosphoribosyl-N-formylglycinamide + L-Glutamine + H2O <=> ADP + Orthophosphate + 2-(Formamido)-N1-(5'-phosphoribosyl)acetamidine + L-Glutamate (R04463, EC 6.3.5.3). Catalysed by phosphoribosylformylglycinamidine synthase subunit PurS: AXH82_08575; phosphoribosylformylglycinamidine synthase subunit PurQ / glutaminase: AXH82_08570; phosphoribosylformylglycinamidine synthase subunit PurL: AXH82_07960.
2-(Formamido)-N1-(5'-phosphoribosyl)acetamidine <=> Aminoimidazole ribotide. ATP + 2-(Formamido)-N1-(5'-phosphoribosyl)acetamidine <=> ADP + Orthophosphate + Aminoimidazole ribotide (R04208, EC 6.3.3.1). Catalysed by phosphoribosylformylglycinamidine cyclo-ligase: AXH82_08745.
Aminoimidazole ribotide <=> 5-Carboxyamino-1-(5-phospho-D-ribosyl)imidazole. ATP + Aminoimidazole ribotide + HCO3- <=> ADP + Orthophosphate + 5-Carboxyamino-1-(5-phospho-D-ribosyl)imidazole (R07404, EC 6.3.4.18). Catalysed by 5-(carboxyamino)imidazole ribonucleotide synthase: AXH82_12405.
5-Carboxyamino-1-(5-phospho-D-ribosyl)imidazole <=> 1-(5-Phospho-D-ribosyl)-5-amino-4-imidazolecarboxylate (R07405, EC 5.4.99.18). Catalysed by 5-(carboxyamino)imidazole ribonucleotide mutase: AXH82_12410.
1-(5'-Phosphoribosyl)-5-amino-4-(N-succinocarboxamide)-imidazole <=> 1-(5'-Phosphoribosyl)-5-amino-4-imidazolecarboxamide. 1-(5'-Phosphoribosyl)-5-amino-4-(N-succinocarboxamide)-imidazole <=> Fumarate + 1-(5'-Phosphoribosyl)-5-amino-4-imidazolecarboxamide (R04559, EC 4.3.2.2). Catalysed by adenylosuccinate lyase: AXH82_05925.
1-(5'-Phosphoribosyl)-5-amino-4-imidazolecarboxamide <=> 1-(5'-Phosphoribosyl)-5-formamido-4-imidazolecarboxamide. 10-Formyltetrahydrofolate + 1-(5'-Phosphoribosyl)-5-amino-4-imidazolecarboxamide <=> Tetrahydrofolate + 1-(5'-Phosphoribosyl)-5-formamido-4-imidazolecarboxamide (R04560, EC 2.1.2.3). Catalysed by phosphoribosylaminoimidazolecarboxamide formyltransferase / IMP cyclohydrolase: purH.
(2S,3S)-3-Hydroxy-2-methylbutanoyl-CoA <=> 2-Methylbut-2-enoyl-CoA. (2S,3S)-3-Hydroxy-2-methylbutanoyl-CoA <=> 2-Methylbut-2-enoyl-CoA + H2O (R04204, EC 4.2.1.17). Catalysed by enoyl-CoA hydratase: AXH82_04285.
2-Octaprenyl-6-methoxy-1,4-benzoquinone <=> 2-Octaprenyl-3-methyl-6-methoxy-1,4-benzoquinone. 2-Octaprenyl-6-methoxy-1,4-benzoquinone + S-Adenosyl-L-methionine <=> 2-Octaprenyl-3-methyl-6-methoxy-1,4-benzoquinone + S-Adenosyl-L-homocysteine (R04990). Catalysed by demethylmenaquinone methyltransferase / 2-methoxy-6-polyprenyl-1,4-benzoquinol methylase: AXH82_03095.
meso-2,3-Butanediol <=> (R)-Acetoin. meso-2,3-Butanediol + NAD+ <=> (R)-Acetoin + NADH + H+ (R10505, EC 1.1.1.-). Catalysed by meso-butanediol dehydrogenase / (S,S)-butanediol dehydrogenase / diacetyl reductase: AXH82_11395.
Very-long-chain acyl-CoA <=> Very-long-chain alpha-carboxyacyl-CoA. ATP + Very-long-chain acyl-CoA + HCO3- <=> ADP + Orthophosphate + Very-long-chain alpha-carboxyacyl-CoA (R13256, EC 6.4.1.-). Catalysed by acetyl-CoA/propionyl-CoA/long-chain acyl-CoA carboxylase, biotin carboxylase, biotin carboxyl carrier protein: AXH82_00720, AXH82_08645; propionyl-CoA/long-chain acyl-CoA carboxylase carboxyl transferase subunit: AXH82_00685.
UDP-glucose <=> D-Glucose 1-phosphate. UTP + D-Glucose 1-phosphate <=> Diphosphate + UDP-glucose (R00289, EC 2.7.7.9). Catalysed by UTP--glucose-1-phosphate uridylyltransferase: AXH82_01350.
D-Fructose <=> D-Fructose 6-phosphate. ATP + D-Fructose <=> ADP + D-Fructose 6-phosphate (R00760, EC 2.7.1.4). Catalysed by fructokinase: AXH82_10325.
Sucrose <=> D-Fructose. Sucrose + H2O <=> D-Fructose + D-Glucose (R00801, EC 3.2.1.20). Catalysed by alpha-glucosidase: AXH82_05840, AXH82_08555.
UDP-glucose <=> alpha,alpha'-Trehalose 6-phosphate. UDP-glucose + alpha-D-Glucose 6-phosphate <=> UDP + alpha,alpha'-Trehalose 6-phosphate (R02737, EC 2.4.1.15). Catalysed by trehalose 6-phosphate synthase: AXH82_13780.
alpha,alpha'-Trehalose 6-phosphate <=> alpha,alpha-Trehalose. alpha,alpha'-Trehalose 6-phosphate + H2O <=> alpha,alpha-Trehalose + Orthophosphate (R02778, EC 3.1.3.12). Catalysed by trehalose 6-phosphate phosphatase: AXH82_13785.
(S)-3-Methyl-2-oxopentanoic acid + Enzyme N6-(lipoyl)lysine <=> [Dihydrolipoyllysine-residue (2-methylpropanoyl)transferase] S-(2-methylbutanoyl)dihydrolipoyllysine + CO2 (R04225, EC 1.2.4.4). Catalysed by 2-oxoisovalerate dehydrogenase E1 component subunit alpha: AXH82_05885, AXH82_11340, AXH82_14575; 2-oxoisovalerate dehydrogenase E1 component subunit beta: AXH82_05880, AXH82_11335, AXH82_14580.
Prephytoene diphosphate <=> all-trans-Phytoene + Diphosphate (R07270, EC 2.5.1.32). Catalysed by 15-cis-phytoene synthase: AXH82_01420.
Enzyme N6-(dihydrolipoyl)lysine + NAD+ <=> Enzyme N6-(lipoyl)lysine + NADH + H+ (R07618, EC 1.8.1.4). Catalysed by dihydrolipoyl dehydrogenase: AXH82_15455.

Other genes on the map
AXH82_00105: hypothetical protein [K19200]

Modules complete in this genome
Valine/isoleucine biosynthesis, pyruvate => valine / 2-oxobutanoate => isoleucine (M00019)
Cysteine biosynthesis, serine => cysteine (M00021)
Shikimate pathway, phosphoenolpyruvate + erythrose-4P => chorismate (M00022)
Riboflavin biosynthesis, plants and bacteria, GTP => riboflavin/FMN/FAD (M00125)
C10-C20 isoprenoid biosynthesis, bacteria (M00364)
C10-C20 isoprenoid biosynthesis, archaea (M00365)
Histidine biosynthesis, PRPP => histidine (M00026)
Glyoxylate cycle (M00012)
Threonine biosynthesis, aspartate => homoserine => threonine (M00018)
C5 isoprenoid biosynthesis, non-mevalonate pathway (M00096)
Leucine biosynthesis, 2-oxoisovalerate => 2-oxoisocaproate (M00432)
dTDP-L-Rha biosynthesis, Glc-1P => dTDP-L-Rha (M00793)
Ornithine-ammonia cycle (M00978)
